AGORA2 Acinetobacter baumannii MDR ZJ06: Exchange/demand reaction
Organism: Acinetobacter baumannii MDR ZJ06
156 reactions and 102 genes.

reaction | equation | compartment | EC | gene rule | PMID
DM_atp_c_: Demand for ATP, Cytosolic | ATP + H2O → ADP + H+ + phosphate | cytosol | - | - | -
dreplication: DNA replication | → DNA replication | cytosol | - | ABZJ_RS00020 and ABZJ_RS04155 and unknown gene and ABZJ_RS08225 and unknown gene and ABZJ_RS00025 and ABZJ_RS01170 and ABZJ_RS00010 and ABZJ_RS04290 and unknown gene and ABZJ_RS04100 and unknown gene and ABZJ_RS02490 and ABZJ_RS04160 and ABZJ_RS18165 and unknown gene and (ABZJ_RS11830 or ABZJ_RS18865) and ABZJ_RS04090 and ABZJ_RS02135 and ABZJ_RS18540 and ABZJ_RS02980 and ABZJ_RS08735 and ABZJ_RS15025 | -
pbiosynthesis: Protein biosynthesis | → Protein biosynthesis | cytosol | - | ABZJ_RS16705 and ABZJ_RS17015 and ABZJ_RS17030 and ABZJ_RS15830 and ABZJ_RS03995 and (ABZJ_RS02235 or ABZJ_RS14185) and ABZJ_RS03270 and ABZJ_RS02540 and ABZJ_RS13405 and ABZJ_RS17065 and ABZJ_RS17075 and ABZJ_RS15825 and ABZJ_RS19015 and ABZJ_RS08930 and ABZJ_RS17050 and ABZJ_RS19070 and ABZJ_RS12435 and ABZJ_RS17110 and ABZJ_RS16405 and ABZJ_RS17335 and ABZJ_RS03220 and ABZJ_RS17095 and ABZJ_RS12440 and ABZJ_RS04180 and ABZJ_RS17040 and ABZJ_RS04420 and ABZJ_RS17130 and ABZJ_RS17100 and ABZJ_RS17550 and unknown gene and ABZJ_RS17060 and ABZJ_RS02990 and ABZJ_RS01735 and ABZJ_RS02095 and ABZJ_RS00030 and ABZJ_RS17105 and ABZJ_RS17055 and unknown gene and ABZJ_RS15625 and ABZJ_RS17080 and ABZJ_RS17140 and unknown gene and ABZJ_RS05595 and ABZJ_RS17090 and ABZJ_RS15410 and ABZJ_RS03245 and unknown gene and ABZJ_RS17070 and ABZJ_RS04415 and ABZJ_RS17340 and ABZJ_RS16710 and ABZJ_RS17005 and ABZJ_RS06545 and ABZJ_RS17135 and ABZJ_RS12445 and ABZJ_RS00890 and ABZJ_RS17125 and ABZJ_RS17765 and ABZJ_RS01725 and ABZJ_RS17120 and ABZJ_RS03275 and ABZJ_RS17025 and ABZJ_RS01730 and ABZJ_RS17115 and ABZJ_RS15820 and ABZJ_RS02535 and ABZJ_RS17085 and ABZJ_RS17045 and ABZJ_RS00245 and ABZJ_RS17020 and ABZJ_RS15560 and ABZJ_RS02810 and ABZJ_RS15540 and ABZJ_RS06900 and ABZJ_RS12695 and ABZJ_RS15555 and ABZJ_RS17535 | -
rtranscription: RNA transcription | → RNA transcription | cytosol | - | ABZJ_RS14670 and unknown gene and ABZJ_RS01980 and ABZJ_RS01740 and ABZJ_RS17010 and ABZJ_RS01745 and unknown genes and ABZJ_RS17540 and ABZJ_RS15490 and unknown gene and ABZJ_RS13485 and ABZJ_RS16565 | -
Boundary reactions, cytosol, leaves the system: 4-Hydroxy-benzyl alcohol; 5-deoxyribose; 5-Methylthio-D-ribose; S-Adenosyl-4-methylthio-2-oxobutanoate; Sodium; Biotin; 5-Deoxyadenosine; [ThiS protein].
Boundary reactions, extracellular space, both ways: 2-Hydroxyphenylacetate; 4-Aminobutanoate; 4-hydroxyphenylacetate; 7-Aminoclonazepam; Malonate; L-cysteate(1-); Acetate; Acetoacetate; Acetaldehyde; N-acetyl-D-glucosamine; Adenine; Adenosylcobalamin; 2-Oxoglutarate; D-alanine; L-alanine; L-alanyl-L-aspartate; L-alanyl-L-glutamine; L-alanyl-L-glutamate; L-alanylglycine; L-alanyl-L-histidine; L-alanyl-L-leucine; L-alanyl-L-threonine; Allantoin; 7-Amino Nitrozepam; Arbutin; L-arginine; L-aspartate; (R)-3-hydroxybutyrate; Butyrate; butanesulfonate; calcium(2+); Cob(I)alamin; Cob(II)alamin; Cadmium; L-cysteinylglycine; Chloramphenicol; Choline; Citrate; Chloride; Carbon dioxide; Co2+; cytosine; Cu2+; Cyanate; Clonazepam; ethanesulfonate; Ethanol; Fe2+; Fe3+; Ferrichrome; D-Fructose; Fumarate; D-Galactonate; galactitol; D-Glucosamine; glycolaldehyde; D-glucose; L-glutamate; Glycine; Glycyl-L-asparagine; Glycyl-L-aspartate; glycine betaine; Gly-Cys; Glycyl-L-glutamine; Glycyl-L-glutamate; Glycylleucine; Glycyl-L-methionine; Glycylphenylalanine; Glycylproline; Glycyl-L-tyrosine; proton; Water; Hexadecanoate (n-C16:0); hexanesulfonate; Hg2+; L-histidine; Hypoxanthine; L-isoleucine; Isethionic acid; potassium; D-lactate; L-lactate; L-leucine; L-lysine; L-malate; Maltose; D-Mannose; methanol; D-Methionine; L-methionine; L-methionyl-L-alanine; L-methionine-R-sulfoxide; L-Methionine Sulfoxide; magnesium; Mn2+; D-Mannitol; 3-(n-Morpholino)Propanesulfonic Acid; Menaquinone 8; methanesulfonate; Sodium; Nicotinate; Nitrosochloramphenicol; Ammonium; Nitrite; Nitrate; Nitrazepam, Benzalin, Neozepam; O2; octadecanoate (n-C18:0); Ornithine; oxalate(2-); phenylacetate; Lead; L-phenylalanine; Protoheme; keto-phenylpyruvate; hydrogenphosphate; Pimelate; (R)-Pantothenate; Diphosphate; L-proline; Riboflavin; Salicin; D-glucitol; D-serine; L-serine; sulfate; Spermidine; Succinate; Sucrose; sulfoacetate; Taurine; Thiamin; Trehalose; L-tryptophan; thiosulfate(2-); tetradecanoate (n-C14:0); L-tyrosine; uracil; L-valine; Xanthine; Zinc.
Boundary reactions, cytosol, both ways: Produced biomass; Sulfur; Thiocarboxy-[ThiS protein].